One subsystem of S89_minglc_871_04-11-2021 (andreas-wagner-uzh/community-assembly-2022), a genome-scale metabolic model of an organism or community that the file does not name: 10 reactions.
The model file names no subsystems; reactions are grouped by the subsystem or pathway that their identifiers have in BiGG, VMH, KEGG or MetaCyc, so a group may be only a fragment of its pathway.

reaction | equation | compartment | EC | gene rule | PMID
rxn03592 | O2 + 2 H+ + 4abz -> NH3 + Protocatechuate | cytosol | - | - | -
rxn07626 | H2O + Terephthalate <-> Benzoate + H2CO3 | cytosol | - | - | -
Anthranilate,NADPH:oxygen oxidoreductase (3-hydroxylating, | NADPH + O2 + H+ + anth -> NADP + NH3 + 23dhb | cytosol | - | - | -
Phenylphosphate synthase | H2O + ATP + Phenol -> Phosphate + AMP + Phenylphosphate | cytosol | - | - | -
rxn03882 | H2O + CO2 + Phenylphosphate -> Phosphate + 4hbz | cytosol | - | - | -
Anthranilate:CoA ligase (AMP-forming) | ATP + CoA + anth -> PPi + AMP + Anthranilyl-CoA | cytosol | - | - | -
rxn03865 | 2 H+ + Anthranilyl-CoA -> NH3 + Benzoyl-CoA | cytosol | - | - | -
mandelate racemase | (R)-Mandelate -> (S)-Mandelate | cytosol | - | - | -
vanillin:NAD oxidoreductase | NADH + H+ + Vanillate -> H2O + NAD + Vanillin | cytosol | - | - | -
rxn04667 | H2O + p-Aminophenol -> NH3 + 2 H+ + Chinone | cytosol | - | - | -

Subsystem: Aminobenzoate degradation